SRR9206322.asm1 (Gibbons-Lab/2021_microbiome_course_data): Citric Acid Cycle
Organism: an organism or community that the file does not name
15 reactions and 16 genes.
The model file names no subsystems; reactions are grouped by the subsystem or pathway that their identifiers have in BiGG, VMH, KEGG or MetaCyc, so a group may be only a fragment of its pathway.

1. FRD, EC 1.3.5.1
   Flavin adenine dinucleotide reduced + Fumarate => Flavin adenine dinucleotide oxidized + Succinate  (cytosol)
   Genes: k141_6_24

2. Succinyl-CoA synthetase (ADP-forming) (SUCOAS), EC 6.2.1.5
   ATP + Coenzyme A + Succinate <=> ADP + Phosphate + Succinyl-CoA  (cytosol)
   Genes: k141_6_54

3. Fumarate reductase (FRD2)
   Fumarate + Menaquinol 8 => Menaquinone 8 + Succinate  (cytosol)
   Genes: k141_6_24 or k141_78_26

4. Fumarate reductase (FRD3), EC 1.3.99.1
   2-Demethylmenaquinol 8 + Fumarate => 2-Demethylmenaquinone 8 + Succinate  (cytosol)
   Genes: k141_6_24 or k141_78_26

5. Fumarase (FUM), EC 4.2.1.2
   Fumarate + H2O <=> L-Malate  (cytosol)
   Genes: k141_43_104 or k141_50_14

6. Malate dehydrogenase (MDH), EC 1.1.1.299, 1.1.1.37
   L-Malate + Nicotinamide adenine dinucleotide <=> H+ + Nicotinamide adenine dinucleotide - reduced + Oxaloacetate  (cytosol)
   Genes: k141_82_41

7. Citrate synthase (CS), EC 2.3.3.1, 2.3.3.16, 2.3.3.3
   Acetyl-CoA + H2O + Oxaloacetate => Citrate + Coenzyme A + H+  (cytosol)
   Genes: k141_84_65

8. Aconitate hydratase (ACONT), EC 4.2.1.3
   Citrate <=> Isocitrate  (cytosol)
   Genes: k141_84_63 or (k141_91_3 and k141_91_4)

9. Aconitase (half-reaction B, Isocitrate hydro-lyase) (ACONTb), EC 4.2.1.3
   Cis-Aconitate + H2O <=> Isocitrate  (cytosol)
   Genes: k141_84_63

10. Isocitrate dehydrogenase (NADP) (ICDHyr), EC 1.1.1.42
   Isocitrate + Nicotinamide adenine dinucleotide phosphate <=> 2-Oxoglutarate + CO2 + Nicotinamide adenine dinucleotide phosphate - reduced  (cytosol)
   Genes: k141_84_64

11. 2-Oxogluterate dehydrogenase (AKGDH), EC 1.2.1.52, 1.2.4.2, 1.8.1.4, 2.3.1.61
   2-Oxoglutarate + Coenzyme A + Nicotinamide adenine dinucleotide => CO2 + Nicotinamide adenine dinucleotide - reduced + Succinyl-CoA  (cytosol)
   Genes: k141_26_35 or k141_6_26

12. MNXR84838 (KGD2)
   2-Oxoglutarate + Coenzyme A + 2 Oxidized ferredoxin => CO2 + 2 Reduced ferredoxin + H+ + Succinyl-CoA  (cytosol)
   Genes: k141_22_104 and k141_22_105

13. 2 oxoglutarate decarboxylase (OXGDC), EC 4.1.1.71
   2-Oxoglutarate + H+ => CO2 + Succinic semialdehyde  (cytosol)
   Genes: k141_28_8

14. Aconitase (half-reaction A, Citrate hydro-lyase) (ACONTa), EC 4.2.1.3
   Citrate <=> Cis-Aconitate + H2O  (cytosol)
   Genes: k141_84_63

15. Succinate dehydrogenase (SUCD1), EC 1.3.5.1
   Flavin adenine dinucleotide reduced + Fumarate => Flavin adenine dinucleotide oxidized + Succinate  (cytosol)
   Genes: k141_6_24 or k141_78_26